Transport in Loigolactobacillus backii
Subsystem of Lactobacillus backii strain L101 (Tjmoutinho/Lactobacillus), a genome-scale metabolic model of Loigolactobacillus backii. It holds 77 reactions and 55 genes.
The model file names no subsystems; reactions are grouped by the subsystem or pathway that their identifiers have in BiGG, VMH, KEGG or MetaCyc, so a group may be only a fragment of its pathway.

- 2 H+ [cytosol] + H2 [cytosol] + Ubiquinone-8 [cytosol] → 2 H+ [extracellular] + Ubiquinol-8 [cytosol]. hydrogenase (ubiquinone-8: 2 protons) (EC 1.18.99.1), encoded by 375175__SBML_DOT&SBML_DOT__peg_._2229.
- H2O [cytosol] + ATP [cytosol] + L-methionine R-oxide [extracellular] → ADP [cytosol] + Phosphate [cytosol] + H+ [cytosol] + L-methionine R-oxide [cytosol]. L-methionine R-oxide transport via ABC system, encoded by (375175__SBML_DOT&SBML_DOT__peg_._1709 or 375175__SBML_DOT&SBML_DOT__peg_._2737) and (375175__SBML_DOT&SBML_DOT__peg_._1710 or 375175__SBML_DOT&SBML_DOT__peg_._2739).
- H2O [cytosol] + ATP [cytosol] + Pb [cytosol] → ADP [cytosol] + Phosphate [cytosol] + H+ [cytosol] + Pb [extracellular]. Lead (Pb+2) ABC transporter, encoded by 375175__SBML_DOT&SBML_DOT__peg_._1610 or 375175__SBML_DOT&SBML_DOT__peg_._1984 or 375175__SBML_DOT&SBML_DOT__peg_._2005 or 375175__SBML_DOT&SBML_DOT__peg_._2652.
- Glycine [extracellular] + H+ [extracellular] ⇌ Glycine [cytosol] + H+ [cytosol]. glycine transport in/out via proton symport (EC 2.A.3.1.-), encoded by 375175__SBML_DOT&SBML_DOT__peg_._357 or 375175__SBML_DOT&SBML_DOT__peg_._633.
- Phosphoenolpyruvate [cytosol] + Salicin [extracellular] ⇌ Pyruvate [cytosol] + Salicin-6P [cytosol]. salicin transport via PEP:Pyr PTS, encoded by 375175__SBML_DOT&SBML_DOT__peg_._1348 and 375175__SBML_DOT&SBML_DOT__peg_._1803 and 375175__SBML_DOT&SBML_DOT__peg_._1803 and 375175__SBML_DOT&SBML_DOT__peg_._1803.
- Phosphoenolpyruvate [cytosol] + GLUM [extracellular] ⇌ Pyruvate [cytosol] + D-Glucosamine phosphate [cytosol]. D-glucosamine transport via PEP:Pyr PTS, encoded by 375175__SBML_DOT&SBML_DOT__peg_._1348.
- Phosphoenolpyruvate [cytosol] + D-Fructose [extracellular] ⇌ Pyruvate [cytosol] + D-fructose-1-phosphate [cytosol]. D-fructose transport via PEP:Pyr PTS, encoded by 375175__SBML_DOT&SBML_DOT__peg_._1348 and 375175__SBML_DOT&SBML_DOT__peg_._1751 and 375175__SBML_DOT&SBML_DOT__peg_._1751 and 375175__SBML_DOT&SBML_DOT__peg_._1751.
- Phosphoenolpyruvate [cytosol] + D-Mannitol [extracellular] ⇌ Pyruvate [cytosol] + D-mannitol-1-phosphate [cytosol]. mannitol transport via PEP:Pyr PTS, encoded by 375175__SBML_DOT&SBML_DOT__peg_._1348 and 375175__SBML_DOT&SBML_DOT__peg_._1496 and 375175__SBML_DOT&SBML_DOT__peg_._1496 and 375175__SBML_DOT&SBML_DOT__peg_._1498.
- Phosphoenolpyruvate [cytosol] + Maltose [extracellular] ⇌ Pyruvate [cytosol] + maltose-6-phosphate [cytosol]. maltose transport via PEP:Pyr PTS, encoded by 375175__SBML_DOT&SBML_DOT__peg_._1348.
- Phosphoenolpyruvate [cytosol] + Sucrose [extracellular] ⇌ Pyruvate [cytosol] + 6-Phosphosucrose [cytosol]. sucrose transport via PEP:Pyr PTS, encoded by 375175__SBML_DOT&SBML_DOT__peg_._1348.
- Phosphoenolpyruvate [cytosol] + Dulcose [extracellular] ⇌ Pyruvate [cytosol] + Galactitol 1-phosphate [cytosol]. Galactitol transport via PEP:Pyr PTS, encoded by 375175__SBML_DOT&SBML_DOT__peg_._1348.
- Phosphoenolpyruvate [cytosol] + N-Acetyl-D-glucosamine [extracellular] ⇌ Pyruvate [cytosol] + N-Acetyl-D-glucosamine 6-phosphate [cytosol]. N-Acetyl-D-glucosamine transport via PEP:Pyr PTS, encoded by (375175__SBML_DOT&SBML_DOT__peg_._1800 or 375175__SBML_DOT&SBML_DOT__peg_._2074) and (375175__SBML_DOT&SBML_DOT__peg_._1800 or 375175__SBML_DOT&SBML_DOT__peg_._2074) and 375175__SBML_DOT&SBML_DOT__peg_._1348.
- Phosphoenolpyruvate [cytosol] + Ursin [extracellular] ⇌ Pyruvate [cytosol] + Arbutin-6P [cytosol]. arbutin transport via PEP:Pyr PTS, encoded by 375175__SBML_DOT&SBML_DOT__peg_._1348 and 375175__SBML_DOT&SBML_DOT__peg_._1803 and 375175__SBML_DOT&SBML_DOT__peg_._1803 and 375175__SBML_DOT&SBML_DOT__peg_._1803.
- Phosphoenolpyruvate [cytosol] + Sorbitol [extracellular] ⇌ Pyruvate [cytosol] + Sorbitol 6-phosphate [cytosol]. D-sorbitol transport via PEP:Pyr PTS, encoded by 375175__SBML_DOT&SBML_DOT__peg_._1348 and 375175__SBML_DOT&SBML_DOT__peg_._615.
- Phosphoenolpyruvate [cytosol] + D-Mannose [extracellular] ⇌ Pyruvate [cytosol] + D-mannose-6-phosphate [cytosol]. D-mannose transport via PEP:Pyr PTS, encoded by 375175__SBML_DOT&SBML_DOT__peg_._810 or ((375175__SBML_DOT&SBML_DOT__peg_._806 or 375175__SBML_DOT&SBML_DOT__peg_._807 or 375175__SBML_DOT&SBML_DOT__peg_._808) and (375175__SBML_DOT&SBML_DOT__peg_._806 or 375175__SBML_DOT&SBML_DOT__peg_._807 or 375175__SBML_DOT&SBML_DOT__peg_._808) and 375175__SBML_DOT&SBML_DOT__peg_._1348 and 375175__SBML_DOT&SBML_DOT__peg_._809).
- D-Glucose [extracellular] + Phosphoenolpyruvate [cytosol] ⇌ Pyruvate [cytosol] + D-glucose-6-phosphate [cytosol]. D-glucose transport via PEP:Pyr PTS, encoded by 375175__SBML_DOT&SBML_DOT__peg_._1348.
- Phosphoenolpyruvate [cytosol] + TRHL [extracellular] ⇌ Pyruvate [cytosol] + Trehalose 6-phosphate [cytosol]. trehalose transport via PEP:Pyr PTS, encoded by 375175__SBML_DOT&SBML_DOT__peg_._1348.
- Phosphoenolpyruvate [cytosol] + CELB [extracellular] ⇌ Pyruvate [cytosol] + cellobiose 6-phoshate [cytosol]. cellobiose transport via PEP:Pyr PTS, encoded by 375175__SBML_DOT&SBML_DOT__peg_._1020 and 375175__SBML_DOT&SBML_DOT__peg_._2477.
- H2O [cytosol] + ATP [cytosol] + Cd2+ [cytosol] → ADP [cytosol] + Phosphate [cytosol] + H+ [cytosol] + Cd2+ [extracellular]. Cadmium-translocating P-type ATPase (EC 3.6.3.3, 3.6.3.46, 3.A.3.-.-), encoded by 375175__SBML_DOT&SBML_DOT__peg_._1610 or 375175__SBML_DOT&SBML_DOT__peg_._1984 or 375175__SBML_DOT&SBML_DOT__peg_._2005 or 375175__SBML_DOT&SBML_DOT__peg_._2652.
- H2O [cytosol] → H2O [extracellular]. H2Ot5, no gene assigned.
- NH3 [extracellular] ⇌ NH3 [cytosol]. Ammonia transport via diffusion, encoded by 375175__SBML_DOT&SBML_DOT__peg_._839.
- H2O [cytosol] + ATP [cytosol] + Fe2+ [extracellular] → ADP [cytosol] + Phosphate [cytosol] + H+ [cytosol] + Fe2+ [cytosol]. iron (II) transport via ABC system, encoded by 375175__SBML_DOT&SBML_DOT__peg_._1798.
- H2O [cytosol] + ATP [cytosol] + Phosphate [extracellular] ⇌ ADP [cytosol] + 2 Phosphate [cytosol] + H+ [cytosol]. phosphate-transporting ATPase (EC 3.6.3.27, 3.A.1.7.-, 7.3.2.1), encoded by (375175__SBML_DOT&SBML_DOT__peg_._136 or 375175__SBML_DOT&SBML_DOT__peg_._137) and 375175__SBML_DOT&SBML_DOT__peg_._133 and 375175__SBML_DOT&SBML_DOT__peg_._134 and 375175__SBML_DOT&SBML_DOT__peg_._135.
- H2O [cytosol] + ATP [cytosol] + L-Methionine [extracellular] → ADP [cytosol] + Phosphate [cytosol] + L-Methionine [cytosol] + H+ [cytosol]. nonpolar-amino-acid-transporting ATPase (EC 3.6.3.22), encoded by (375175__SBML_DOT&SBML_DOT__peg_._1709 or 375175__SBML_DOT&SBML_DOT__peg_._2737) and (375175__SBML_DOT&SBML_DOT__peg_._1710 or 375175__SBML_DOT&SBML_DOT__peg_._2739).
- 0.5 O2 [cytosol] + 2.5 H+ [cytosol] + Ubiquinol-8 [cytosol] → H2O [cytosol] + 2.5 H+ [extracellular] + Ubiquinone-8 [cytosol]. cytochrome oxidase bo3 (ubiquinol-8: 2.5 protons), encoded by 375175__SBML_DOT&SBML_DOT__peg_._2229 and 375175__SBML_DOT&SBML_DOT__peg_._2230.
- H2O [cytosol] + ATP [cytosol] + Choline sulfate [extracellular] → ADP [cytosol] + Phosphate [cytosol] + H+ [cytosol] + Choline sulfate [cytosol]. Choline ABC transport, encoded by 375175__SBML_DOT&SBML_DOT__peg_._1016.
- H2O [cytosol] + ATP [cytosol] + Zn2+ [extracellular] → ADP [cytosol] + Phosphate [cytosol] + Zn2+ [cytosol] + H+ [cytosol]. zinc transport via ABC system (EC 3.A.1.15.-, 7.2.2.s), encoded by 375175__SBML_DOT&SBML_DOT__peg_._512.
- H2O [cytosol] + ATP [cytosol] + Choline [extracellular] → ADP [cytosol] + Phosphate [cytosol] + H+ [cytosol] + Choline [cytosol]. choline transport via ABC system, encoded by 375175__SBML_DOT&SBML_DOT__peg_._1016.
- H+ [extracellular] + D-Serine [extracellular] ⇌ H+ [cytosol] + D-Serine [cytosol]. D-serine transport via proton symport (EC 2.A.3.1.-), encoded by 375175__SBML_DOT&SBML_DOT__peg_._357 or 375175__SBML_DOT&SBML_DOT__peg_._633.
- L-Serine [extracellular] + H+ [extracellular] ⇌ L-Serine [cytosol] + H+ [cytosol]. SERt2 (EC 2.A.42.-.-), encoded by 375175__SBML_DOT&SBML_DOT__peg_._357 or 375175__SBML_DOT&SBML_DOT__peg_._633.
- H2O [cytosol] + ATP [cytosol] + D-Methionine [extracellular] → ADP [cytosol] + Phosphate [cytosol] + H+ [cytosol] + D-Methionine [cytosol]. D-methionine transport via ABC system (EC 7.4.2.j), encoded by (375175__SBML_DOT&SBML_DOT__peg_._1709 or 375175__SBML_DOT&SBML_DOT__peg_._2737) and (375175__SBML_DOT&SBML_DOT__peg_._1710 or 375175__SBML_DOT&SBML_DOT__peg_._2739).
- L-Aspartate [extracellular] + H+ [extracellular] ⇌ L-Aspartate [cytosol] + H+ [cytosol]. Aspartate-H+ symport, encoded by 375175__SBML_DOT&SBML_DOT__peg_._1636.
- H2O [cytosol] + ATP [cytosol] + Butyro-betaine [extracellular] → ADP [cytosol] + Phosphate [cytosol] + H+ [cytosol] + Butyro-betaine [cytosol]. Butyro-betaine ABC transport, encoded by 375175__SBML_DOT&SBML_DOT__peg_._1460 and 375175__SBML_DOT&SBML_DOT__peg_._1461 and 375175__SBML_DOT&SBML_DOT__peg_._1461.
- H+ [extracellular] + XAN [extracellular] ⇌ H+ [cytosol] + XAN [cytosol]. Xanthine ion-coupled transport (EC 2.A.40.-.-), encoded by 375175__SBML_DOT&SBML_DOT__peg_._1144.
- H+ [extracellular] + Riboflavin [extracellular] ⇌ H+ [cytosol] + Riboflavin [cytosol]. riboflavin transport in via proton symport, encoded by 375175__SBML_DOT&SBML_DOT__peg_._2719.
- H+ [extracellular] + D-Alanine [extracellular] ⇌ H+ [cytosol] + D-Alanine [cytosol]. D-alanine transport via proton symport (EC 2.A.3.1.-), encoded by (375175__SBML_DOT&SBML_DOT__peg_._357 or 375175__SBML_DOT&SBML_DOT__peg_._633) or (375175__SBML_DOT&SBML_DOT__peg_._357 or 375175__SBML_DOT&SBML_DOT__peg_._633).
- L-Lysine [extracellular] + H+ [extracellular] ⇌ L-Lysine [cytosol] + H+ [cytosol]. L-lysine reversible transport via proton symport, encoded by 375175__SBML_DOT&SBML_DOT__peg_._2614.
- H2O [cytosol] + ATP [cytosol] + BET [extracellular] → ADP [cytosol] + Phosphate [cytosol] + H+ [cytosol] + BET [cytosol]. Glycine betaine transport via ABC system (EC 3.A.1.12.-), encoded by (375175__SBML_DOT&SBML_DOT__peg_._1460 and 375175__SBML_DOT&SBML_DOT__peg_._1461 and 375175__SBML_DOT&SBML_DOT__peg_._1461) or 375175__SBML_DOT&SBML_DOT__peg_._1460.
- H2O [cytosol] + ATP [cytosol] + fe3 [extracellular] → ADP [cytosol] + Phosphate [cytosol] + H+ [cytosol] + fe3 [cytosol]. ATP phosphohydrolase (ferric-ion-transporting) (EC 3.6.3.30, 7.2.2.e), no gene assigned.
- H+ [cytosol] + Na+ [extracellular] ⇌ H+ [extracellular] + Na+ [cytosol]. Proton sodium antiport, encoded by 375175__SBML_DOT&SBML_DOT__peg_._470 or (375175__SBML_DOT&SBML_DOT__peg_._182 or 375175__SBML_DOT&SBML_DOT__peg_._2228) or (375175__SBML_DOT&SBML_DOT__peg_._182 or 375175__SBML_DOT&SBML_DOT__peg_._2228).
- Mn2+ [extracellular] + H+ [extracellular] → Mn2+ [cytosol] + H+ [cytosol]. manganese transport in via proton symport (EC 2.A.55.-.-), encoded by 375175__SBML_DOT&SBML_DOT__peg_._1620 or 375175__SBML_DOT&SBML_DOT__peg_._1621 or 375175__SBML_DOT&SBML_DOT__peg_._2669.
- Co2+ [cytosol] ⇌ Co2+ [extracellular]. cobalt transport in/out via permease (no H+), encoded by 375175__SBML_DOT&SBML_DOT__peg_._1537 or 375175__SBML_DOT&SBML_DOT__peg_._1619.
- H2O [cytosol] + ATP [cytosol] + ARSENOBETAINE [extracellular] → ADP [cytosol] + Phosphate [cytosol] + H+ [cytosol] + ARSENOBETAINE [cytosol]. arsenobetaine transport in via ABC system, encoded by 375175__SBML_DOT&SBML_DOT__peg_._1460 and 375175__SBML_DOT&SBML_DOT__peg_._1461 and 375175__SBML_DOT&SBML_DOT__peg_._1461.
- H2O [cytosol] + ATP [cytosol] + L-Methionine S-oxide [extracellular] → ADP [cytosol] + Phosphate [cytosol] + H+ [cytosol] + L-Methionine S-oxide [cytosol]. L-methionine S-oxide transport via ABC system, encoded by (375175__SBML_DOT&SBML_DOT__peg_._1709 or 375175__SBML_DOT&SBML_DOT__peg_._2737) and (375175__SBML_DOT&SBML_DOT__peg_._1710 or 375175__SBML_DOT&SBML_DOT__peg_._2739).
- H2O [cytosol] + ATP [cytosol] + Hg2+ [cytosol] → ADP [cytosol] + Phosphate [cytosol] + H+ [cytosol] + Hg2+ [extracellular]. Mercury (Hg+2) ABC transporter, encoded by 375175__SBML_DOT&SBML_DOT__peg_._1610 or 375175__SBML_DOT&SBML_DOT__peg_._1984 or 375175__SBML_DOT&SBML_DOT__peg_._2005 or 375175__SBML_DOT&SBML_DOT__peg_._2652.
- 0.5 O2 [cytosol] + 2 H+ [cytosol] + Menaquinol 8 [cytosol] → H2O [cytosol] + 2 H+ [extracellular] + Menaquinone 8 [cytosol]. cytochrome oxidase bd (menaquinol-8: 2 protons), encoded by 375175__SBML_DOT&SBML_DOT__peg_._2229 or 375175__SBML_DOT&SBML_DOT__peg_._2230.
- L-Glutamate [extracellular] + H+ [extracellular] ⇌ L-Glutamate [cytosol] + H+ [cytosol]. GLUt2, encoded by 375175__SBML_DOT&SBML_DOT__peg_._1636.
- H+ [extracellular] + HYXN [extracellular] ⇌ H+ [cytosol] + HYXN [cytosol]. Hypoxanthine ion-coupled transport, encoded by 375175__SBML_DOT&SBML_DOT__peg_._2116 or 375175__SBML_DOT&SBML_DOT__peg_._2252.
- H2O [cytosol] + ATP [cytosol] + crotonobetaine [extracellular] → ADP [cytosol] + Phosphate [cytosol] + H+ [cytosol] + crotonobetaine [cytosol]. Crotono-betaine ABC transport, encoded by 375175__SBML_DOT&SBML_DOT__peg_._1460 and 375175__SBML_DOT&SBML_DOT__peg_._1461 and 375175__SBML_DOT&SBML_DOT__peg_._1461.
- H2O [cytosol] + ATP [cytosol] + BIOT [extracellular] → ADP [cytosol] + Phosphate [cytosol] + H+ [cytosol] + BIOT [cytosol]. Biotin ABC transporter, encoded by 375175__SBML_DOT&SBML_DOT__peg_._2585.
- O2 [extracellular] ⇌ O2 [cytosol]. O2 transport via diffusion, no gene assigned.
- H+ [extracellular] + Uracil [extracellular] ⇌ H+ [cytosol] + Uracil [cytosol]. Uracil permease (EC 2.A.40.-.-), encoded by 375175__SBML_DOT&SBML_DOT__peg_._1922.
- K+ [extracellular] ⇌ K+ [cytosol]. Potassium uptake (EC 1.A.1.-.-), encoded by 375175__SBML_DOT&SBML_DOT__peg_._2406.
- CO2 [extracellular] ⇌ CO2 [cytosol]. CO2 transporter via diffusion, no gene assigned.
- Nicotinamide ribonucleotide [extracellular] → Nicotinamide ribonucleotide [cytosol]. NMN permease, no gene assigned.
- L-Phenylalanine [extracellular] + H+ [extracellular] → L-Phenylalanine [cytosol] + H+ [cytosol]. PHEt6 (EC 2.A.3.1.-), no gene assigned.
- Menaquinone 7 [extracellular] → Menaquinone 7 [cytosol]. Menaquinone transport, no gene assigned.
- Lanosterol [extracellular] → Lanosterol [cytosol]. ATP-dependent permease AUS1, no gene assigned.
- H2O [cytosol] + ATP [cytosol] + H2S2O3 [extracellular] → ADP [cytosol] + Phosphate [cytosol] + H+ [cytosol] + H2S2O3 [cytosol]. thiosulfate transport via ABC system (EC 3.6.3.25, 7.3.2.d), no gene assigned.
- L-Tryptophan [extracellular] + H+ [extracellular] → L-Tryptophan [cytosol] + H+ [cytosol]. L-tryptophan transport in via proton symport (EC 2.A.3.1.-), no gene assigned.
- Ca2+ [extracellular] + H+ [cytosol] → Ca2+ [cytosol] + H+ [extracellular]. calcium transport in/out via proton antiporter (EC 2.A.19.-.-), no gene assigned.
- Oxidized glutathione [extracellular] → Oxidized glutathione [cytosol]. oxidized glutathione irreversible uniport, no gene assigned.
- NAD [cytosol] + 2.8 H+ [extracellular] + 2-Demethylmenaquinol 8 [cytosol] → NADH [cytosol] + 3.8 H+ [cytosol] + 2-Demethylmenaquinone 8 [cytosol]. NADH dehydrogenase (demethylmenaquinone-8 & 2.8 protons) (EC 1.6.5.3), no gene assigned.
- H2O [cytosol] + ATP [cytosol] + Heme [extracellular] → ADP [cytosol] + Phosphate [cytosol] + Heme [cytosol] + H+ [cytosol]. Heme transport via ABC system, no gene assigned.
- H+ [extracellular] + Thiamin [extracellular] → H+ [cytosol] + Thiamin [cytosol]. Thiamine transporter, no gene assigned.
- H+ [extracellular] + L-Isoleucine [extracellular] → H+ [cytosol] + L-Isoleucine [cytosol]. Branched chain amino acid:H+ symporter (Isoleucine), no gene assigned.
- Sulfate [extracellular] + H+ [extracellular] → Sulfate [cytosol] + H+ [cytosol]. sulfate transport in via proton symport (EC 2.A.53.-.-), no gene assigned.
- H2O [cytosol] + ATP [cytosol] + Spermidine [extracellular] → ADP [cytosol] + Phosphate [cytosol] + H+ [cytosol] + Spermidine [cytosol]. spermidine transport via ABC system (EC 3.6.3.31), no gene assigned.
- CoA [extracellular] → CoA [cytosol]. CoA transporter, no gene assigned.
- Cl- [extracellular] → Cl- [cytosol]. chlorideion transport out via diffusion, no gene assigned.
- H+ [extracellular] + L-Tyrosine [extracellular] → H+ [cytosol] + L-Tyrosine [cytosol]. TYRt6 (EC 2.A.3.1.-), no gene assigned.
- H+ [extracellular] + Folate [extracellular] → H+ [cytosol] + Folate [cytosol]. folate transport via proton simport, no gene assigned.
- H+ [extracellular] + ocdca [extracellular] → H+ [cytosol] + ocdca [cytosol]. Octadecanoate transport via proton symport, no gene assigned.
- H2O [cytosol] + ATP [cytosol] + Cu2+ [extracellular] → ADP [cytosol] + Phosphate [cytosol] + Cu2+ [cytosol] + H+ [cytosol]. Copper transport via ABC system, encoded by 375175__SBML_DOT&SBML_DOT__peg_._1610 or 375175__SBML_DOT&SBML_DOT__peg_._1984 or 375175__SBML_DOT&SBML_DOT__peg_._2005 or 375175__SBML_DOT&SBML_DOT__peg_._2652.
- H2O [cytosol] + ATP [cytosol] + Cu2+ [cytosol] → ADP [cytosol] + Phosphate [cytosol] + Cu2+ [extracellular] + H+ [cytosol]. Copper-transporting ATPase (EC 3.6.3.-, 3.6.3.4, 3.A.3.-.-), encoded by 375175__SBML_DOT&SBML_DOT__peg_._1610 or 375175__SBML_DOT&SBML_DOT__peg_._1984 or 375175__SBML_DOT&SBML_DOT__peg_._2005 or 375175__SBML_DOT&SBML_DOT__peg_._2652.
- H2O [cytosol] + ATP [cytosol] + Mg [extracellular] → ADP [cytosol] + Phosphate [cytosol] + H+ [cytosol] + Mg [cytosol]. Mg2+-importing ATPase (EC 3.6.3.2, 7.2.2.m), no gene assigned.
- Mg [cytosol] ⇌ Mg [extracellular]. magnesium transport in/out via permease (no H+) (EC 1.A.35.-.-), encoded by 375175__SBML_DOT&SBML_DOT__peg_._1537 or 375175__SBML_DOT&SBML_DOT__peg_._1619.